Pathway: Fatty acid metabolism - Rickettsia massiliae AZT80
KEGG pathway rmi01212
Organism: Rickettsia massiliae AZT80 (Prokaryotes > Bacteria > Alphaproteobacteria > Rickettsia)
Derived from the reference map by orthology, which does not show that the pathway is active here.
Class: Pathway map

Fatty acid biosynthesis, elongation (module M00083, complete in this genome)
1. Acetyl-[acyl-carrier protein] + Malonyl-[acyl-carrier protein] => Acetoacetyl-[acp]. Acetyl-[acyl-carrier protein] + Malonyl-[acyl-carrier protein] <=> Acetoacetyl-[acp] + CO2 + Acyl-carrier protein (R04355, EC 2.3.1.179). Catalysed by 3-oxoacyl-[acyl-carrier-protein] synthase II: RMB_01985.
2. Acetoacetyl-[acp] => (3R)-3-Hydroxybutanoyl-[acyl-carrier protein]. (3R)-3-Hydroxybutanoyl-[acyl-carrier protein] + NADP+ <=> Acetoacetyl-[acp] + NADPH + H+ (R04533, EC 1.1.1.100). Catalysed by 3-oxoacyl-[acyl-carrier protein] reductase: fabG (RMB_01995).
3. (3R)-3-Hydroxybutanoyl-[acyl-carrier protein] => But-2-enoyl-[acyl-carrier protein]. (3R)-3-Hydroxybutanoyl-[acyl-carrier protein] <=> But-2-enoyl-[acyl-carrier protein] + H2O (R04428, EC 4.2.1.59). Catalysed by 3-hydroxyacyl-[acyl-carrier-protein] dehydratase: fabZ (RMB_00780).
4. But-2-enoyl-[acyl-carrier protein] => Butyryl-[acp]. Butyryl-[acp] + NAD+ <=> But-2-enoyl-[acyl-carrier protein] + NADH + H+ (R04429, EC 1.3.1.9). Catalysed by enoyl-[acyl-carrier protein] reductase I: RMB_05565. Alternatively: Butyryl-[acp] + NADP+ <=> But-2-enoyl-[acyl-carrier protein] + NADPH + H+ (R04430, EC 1.3.1.10). Catalysed by enoyl-[acyl-carrier protein] reductase I: RMB_05565.
5. Butyryl-[acp] + Malonyl-[acyl-carrier protein] => 3-Oxohexanoyl-[acp]. Butyryl-[acp] + Malonyl-[acyl-carrier protein] <=> 3-Oxohexanoyl-[acp] + CO2 + Acyl-carrier protein (R04952, EC 2.3.1.179). Catalysed by 3-oxoacyl-[acyl-carrier-protein] synthase II: RMB_01985.
6. 3-Oxohexanoyl-[acp] => (3R)-3-Hydroxyhexanoyl-[acyl-carrier protein]. (3R)-3-Hydroxyhexanoyl-[acyl-carrier protein] + NADP+ <=> 3-Oxohexanoyl-[acp] + NADPH + H+ (R04953, EC 1.1.1.100). Catalysed by 3-oxoacyl-[acyl-carrier protein] reductase: fabG.
7. (3R)-3-Hydroxyhexanoyl-[acyl-carrier protein] => trans-Hex-2-enoyl-[acp]. (3R)-3-Hydroxyhexanoyl-[acyl-carrier protein] <=> trans-Hex-2-enoyl-[acp] + H2O (R04954, EC 4.2.1.59). Catalysed by 3-hydroxyacyl-[acyl-carrier-protein] dehydratase: fabZ.
8. trans-Hex-2-enoyl-[acp] => Hexanoyl-[acp]. Hexanoyl-[acp] + NAD+ <=> trans-Hex-2-enoyl-[acp] + NADH + H+ (R04955, EC 1.3.1.9). Catalysed by enoyl-[acyl-carrier protein] reductase I: RMB_05565. Alternatively: Hexanoyl-[acp] + NADP+ <=> trans-Hex-2-enoyl-[acp] + NADPH + H+ (R04956, EC 1.3.1.10). Catalysed by enoyl-[acyl-carrier protein] reductase I: RMB_05565.
9. Hexanoyl-[acp] + Malonyl-[acyl-carrier protein] => 3-Oxooctanoyl-[acp]. Hexanoyl-[acp] + Malonyl-[acyl-carrier protein] <=> 3-Oxooctanoyl-[acp] + CO2 + Acyl-carrier protein (R04957, EC 2.3.1.179). Catalysed by 3-oxoacyl-[acyl-carrier-protein] synthase II: RMB_01985.
10. 3-Oxooctanoyl-[acp] => (3R)-3-Hydroxyoctanoyl-[acyl-carrier protein]. (3R)-3-Hydroxyoctanoyl-[acyl-carrier protein] + NADP+ <=> 3-Oxooctanoyl-[acp] + NADPH + H+ (R04536, EC 1.1.1.100). Catalysed by 3-oxoacyl-[acyl-carrier protein] reductase: fabG.
11. (3R)-3-Hydroxyoctanoyl-[acyl-carrier protein] => trans-Oct-2-enoyl-[acp]. (3R)-3-Hydroxyoctanoyl-[acyl-carrier protein] <=> trans-Oct-2-enoyl-[acp] + H2O (R04537, EC 4.2.1.59). Catalysed by 3-hydroxyacyl-[acyl-carrier-protein] dehydratase: fabZ.
12. trans-Oct-2-enoyl-[acp] => Octanoyl-[acp]. Octanoyl-[acp] + NAD+ <=> trans-Oct-2-enoyl-[acp] + NADH + H+ (R04958, EC 1.3.1.9). Catalysed by enoyl-[acyl-carrier protein] reductase I: RMB_05565. Alternatively: Octanoyl-[acp] + NADP+ <=> trans-Oct-2-enoyl-[acp] + NADPH + H+ (R04959, EC 1.3.1.10). Catalysed by enoyl-[acyl-carrier protein] reductase I: RMB_05565.
13. Octanoyl-[acp] + Malonyl-[acyl-carrier protein] => 3-Oxodecanoyl-[acp]. Octanoyl-[acp] + Malonyl-[acyl-carrier protein] <=> 3-Oxodecanoyl-[acp] + CO2 + Acyl-carrier protein (R04960, EC 2.3.1.179). Catalysed by 3-oxoacyl-[acyl-carrier-protein] synthase II: RMB_01985.
14. 3-Oxodecanoyl-[acp] => (3R)-3-Hydroxydecanoyl-[acyl-carrier protein]. (3R)-3-Hydroxydecanoyl-[acyl-carrier protein] + NADP+ <=> 3-Oxodecanoyl-[acp] + NADPH (R04534, EC 1.1.1.100). Catalysed by 3-oxoacyl-[acyl-carrier protein] reductase: fabG.
15. (3R)-3-Hydroxydecanoyl-[acyl-carrier protein] => trans-Dec-2-enoyl-[acp]. (3R)-3-Hydroxydecanoyl-[acyl-carrier protein] <=> trans-Dec-2-enoyl-[acp] + H2O (R04535, EC 4.2.1.59). Catalysed by 3-hydroxyacyl-[acyl-carrier-protein] dehydratase: fabZ.
16. trans-Dec-2-enoyl-[acp] => Decanoyl-[acp]. Decanoyl-[acp] + NAD+ <=> trans-Dec-2-enoyl-[acp] + NADH + H+ (R04961, EC 1.3.1.9). Catalysed by enoyl-[acyl-carrier protein] reductase I: RMB_05565. Alternatively: Decanoyl-[acp] + NADP+ <=> trans-Dec-2-enoyl-[acp] + NADPH + H+ (R04962, EC 1.3.1.10). Catalysed by enoyl-[acyl-carrier protein] reductase I: RMB_05565.
17. Decanoyl-[acp] + Malonyl-[acyl-carrier protein] => 3-Oxododecanoyl-[acp]. Decanoyl-[acp] + Malonyl-[acyl-carrier protein] <=> 3-Oxododecanoyl-[acp] + CO2 + Acyl-carrier protein (R04963, EC 2.3.1.179). Catalysed by 3-oxoacyl-[acyl-carrier-protein] synthase II: RMB_01985.
18. 3-Oxododecanoyl-[acp] => (3R)-3-Hydroxydodecanoyl-[acyl-carrier protein]. (3R)-3-Hydroxydodecanoyl-[acyl-carrier protein] + NADP+ <=> 3-Oxododecanoyl-[acp] + NADPH + H+ (R04964, EC 1.1.1.100). Catalysed by 3-oxoacyl-[acyl-carrier protein] reductase: fabG.
19. (3R)-3-Hydroxydodecanoyl-[acyl-carrier protein] => trans-Dodec-2-enoyl-[acp]. (3R)-3-Hydroxydodecanoyl-[acyl-carrier protein] <=> trans-Dodec-2-enoyl-[acp] + H2O (R04965, EC 4.2.1.59). Catalysed by 3-hydroxyacyl-[acyl-carrier-protein] dehydratase: fabZ.
20. trans-Dodec-2-enoyl-[acp] => Dodecanoyl-[acyl-carrier protein]. Dodecanoyl-[acyl-carrier protein] + NAD+ <=> trans-Dodec-2-enoyl-[acp] + NADH + H+ (R04724, EC 1.3.1.9). Catalysed by enoyl-[acyl-carrier protein] reductase I: RMB_05565. Alternatively: Dodecanoyl-[acyl-carrier protein] + NADP+ <=> trans-Dodec-2-enoyl-[acp] + NADPH + H+ (R04725, EC 1.3.1.10). Catalysed by enoyl-[acyl-carrier protein] reductase I: RMB_05565.
21. Dodecanoyl-[acyl-carrier protein] + Malonyl-[acyl-carrier protein] => 3-Oxotetradecanoyl-[acp]. Dodecanoyl-[acyl-carrier protein] + Malonyl-[acyl-carrier protein] <=> 3-Oxotetradecanoyl-[acp] + CO2 + Acyl-carrier protein (R04726, EC 2.3.1.179). Catalysed by 3-oxoacyl-[acyl-carrier-protein] synthase II: RMB_01985.
22. 3-Oxotetradecanoyl-[acp] => (3R)-3-Hydroxytetradecanoyl-[acyl-carrier protein]. (3R)-3-Hydroxytetradecanoyl-[acyl-carrier protein] + NADP+ <=> 3-Oxotetradecanoyl-[acp] + NADPH + H+ (R04566, EC 1.1.1.100). Catalysed by 3-oxoacyl-[acyl-carrier protein] reductase: fabG.
23. (3R)-3-Hydroxytetradecanoyl-[acyl-carrier protein] => trans-Tetradec-2-enoyl-[acp]. (3R)-3-Hydroxytetradecanoyl-[acyl-carrier protein] <=> trans-Tetradec-2-enoyl-[acp] + H2O (R04568, EC 4.2.1.59). Catalysed by 3-hydroxyacyl-[acyl-carrier-protein] dehydratase: fabZ.
24. trans-Tetradec-2-enoyl-[acp] => Tetradecanoyl-[acp]. Tetradecanoyl-[acp] + NAD+ <=> trans-Tetradec-2-enoyl-[acp] + NADH + H+ (R04966, EC 1.3.1.9). Catalysed by enoyl-[acyl-carrier protein] reductase I: RMB_05565. Alternatively: Tetradecanoyl-[acp] + NADP+ <=> trans-Tetradec-2-enoyl-[acp] + NADPH + H+ (R04967, EC 1.3.1.10). Catalysed by enoyl-[acyl-carrier protein] reductase I: RMB_05565.
25. Tetradecanoyl-[acp] + Malonyl-[acyl-carrier protein] => 3-Oxohexadecanoyl-[acp]. Tetradecanoyl-[acp] + Malonyl-[acyl-carrier protein] <=> 3-Oxohexadecanoyl-[acp] + CO2 + Acyl-carrier protein (R04968, EC 2.3.1.179). Catalysed by 3-oxoacyl-[acyl-carrier-protein] synthase II: RMB_01985.
26. 3-Oxohexadecanoyl-[acp] => (3R)-3-Hydroxypalmitoyl-[acyl-carrier protein]. (3R)-3-Hydroxypalmitoyl-[acyl-carrier protein] + NADP+ <=> 3-Oxohexadecanoyl-[acp] + NADPH + H+ (R04543, EC 1.1.1.100). Catalysed by 3-oxoacyl-[acyl-carrier protein] reductase: fabG.
27. (3R)-3-Hydroxypalmitoyl-[acyl-carrier protein] => trans-Hexadec-2-enoyl-[acp]. (3R)-3-Hydroxypalmitoyl-[acyl-carrier protein] <=> trans-Hexadec-2-enoyl-[acp] + H2O (R04544, EC 4.2.1.59). Catalysed by 3-hydroxyacyl-[acyl-carrier-protein] dehydratase: fabZ.
28. trans-Hexadec-2-enoyl-[acp] => Hexadecanoyl-[acp]. Hexadecanoyl-[acp] + NAD+ <=> trans-Hexadec-2-enoyl-[acp] + NADH + H+ (R04969, EC 1.3.1.9). Catalysed by enoyl-[acyl-carrier protein] reductase I: RMB_05565. Alternatively: Hexadecanoyl-[acp] + NADP+ <=> trans-Hexadec-2-enoyl-[acp] + NADPH + H+ (R04970, EC 1.3.1.10). Catalysed by enoyl-[acyl-carrier protein] reductase I: RMB_05565.

Fatty acid biosynthesis, initiation (module M00082, partly present)
1. Acetyl-CoA => Malonyl-CoA. Reaction R00742. No gene is listed for this step.
2. Malonyl-CoA => Malonyl-[acyl-carrier protein]. Malonyl-CoA + Acyl-carrier protein <=> CoA + Malonyl-[acyl-carrier protein] (R01626, EC 2.3.1.39). Catalysed by [acyl-carrier-protein] S-malonyltransferase: RMB_02305.
3. From the substrate of step 1: Acetyl-CoA => Acetyl-[acyl-carrier protein]. Reaction R01624. No gene is listed for this step.
4. Acetyl-[acyl-carrier protein] + Malonyl-[acyl-carrier protein] => Acetoacetyl-[acp]. Reaction R04355 (RMB_01985), as in step 1 of module M00083.
- Alternative to steps 3-4: Acetyl-CoA + Malonyl-[acyl-carrier protein] => Acetoacetyl-[acp]. Acetyl-CoA + Malonyl-[acyl-carrier protein] <=> Acetoacetyl-[acp] + CoA + CO2 (R10707, EC 2.3.1.180). Catalysed by 3-oxoacyl-[acyl-carrier-protein] synthase III: RMB_01925.

Further reactions
- Hexadecanoyl-[acp] => 3-Oxostearoyl-[acp]. Hexadecanoyl-[acp] + Malonyl-[acyl-carrier protein] <=> 3-Oxostearoyl-[acp] + Acyl-carrier protein + CO2 (R07762, EC 2.3.1.179). Catalysed by 3-oxoacyl-[acyl-carrier-protein] synthase II: RMB_01985.
- 3-Oxostearoyl-[acp] => (3R)-3-Hydroxyoctadecanoyl-[acyl-carrier protein]. 3-Oxostearoyl-[acp] + NADPH + H+ <=> (3R)-3-Hydroxyoctadecanoyl-[acyl-carrier protein] + NADP+ (R07763, EC 1.1.1.100). Catalysed by 3-oxoacyl-[acyl-carrier protein] reductase: fabG.
- (3R)-3-Hydroxyoctadecanoyl-[acyl-carrier protein] => (2E)-Octadecenoyl-[acp]. (3R)-3-Hydroxyoctadecanoyl-[acyl-carrier protein] <=> (2E)-Octadecenoyl-[acp] + H2O (R07764, EC 2.3.1.-, 4.2.1.-). Catalysed by 3-hydroxyacyl-[acyl-carrier-protein] dehydratase: fabZ.
- (2E)-Octadecenoyl-[acp] => Octadecanoyl-[acyl-carrier protein]. (2E)-Octadecenoyl-[acp] + NADH + H+ <=> Octadecanoyl-[acyl-carrier protein] + NAD+ (R07765, EC 1.3.1.9). Catalysed by enoyl-[acyl-carrier protein] reductase I: RMB_05565.
- Links Stearoyl-CoA and Oleoyl-CoA. Stearoyl-CoA + 2 Ferrocytochrome b5 + Oxygen + 2 H+ <=> Oleoyl-CoA + 2 Ferricytochrome b5 + 2 H2O (R02222, EC 1.14.19.1). Catalysed by stearoyl-CoA desaturase (Delta-9 desaturase): RMB_00140.

Modules complete in this genome
- Fatty acid biosynthesis, elongation (M00083)
